# De Novo Triacylglycerol Biosynthesis TG(22:0/i-14:0/i-14:0) (SMP0110011, PW111054)

Organism: Bos taurus
Category: Metabolic
Propagated by homology from PW037458

## Summary
A triglyceride (TG, triacylglycerol, TAG, or triacylglyceride) is an ester derived from glycerol and three fatty acids. Triglycerides are the main constituents of body fat in humans and other animals, as well as vegetable fat. They are also present in the blood to enable the bidirectional transference of adipose fat and blood glucose from the liver, and are a major component of human skin oils (Wikipedia). De novo biosynthesis of triglycerides is also known as the phosphatidic acid pathway, and it is mainly associated with the liver and adipose tissue. All membrane-localized enzymes are coloured dark green in the image. First, dihydroxyacetone phosphate (or glycerone phosphate) from glycolysis is used by the cytosolic enzyme glycerol-3-phosphate dehydrogenase [NAD(+)] to synthesize sn-glycerol 3-phosphate. Second, the mitochondrial outer membrane enzyme glycerol-3-phosphate acyltransferase esterifies an acyl-group to the sn-1 position of sn-glycerol 3-phosphate to form 1-acyl-sn-glycerol 3-phosphate (lysophosphatidic acid or LPA). The next three steps are localized to the endoplasmic reticulum membrane. The enzyme 1-acyl-sn-glycerol-3-phosphate acyltransferase converts LPA into phosphatidic acid (1,2-diacyl-sn-glycerol 3-phosphate) by esterifying an acyl-group to the sn-2 position of the glycerol backbone. Next, magnesium-dependent phosphatidate phosphatase catalyzes the conversion of phosphatidic acid into diacylglycerol. Last, the enzyme diacylglycerol O-acyltransferase synthesizes triacylglycerol from diacylglycerol and a fatty acyl-CoA.

## Reactions and transport
1. NADH + Dihydroxyacetone phosphate + Hydrogen Ion => NAD + Glycerol 3-phosphate; catalysed by Glycerol-3-phosphate dehydrogenase [NAD(+)], cytoplasmic (GPD1)
2. Docosanoyl-CoA + Glycerol 3-phosphate => Coenzyme A + LPA(22:0/0:0); catalysed by Dihydroxyacetone phosphate acyltransferase (GNPAT)
3. Transport: LPA(22:0/0:0) [Mitochondrial Outer Membrane] => LPA(22:0/0:0) [Endoplasmic Reticulum Membrane]
4. Isotetradecanoyl-CoA + LPA(22:0/0:0) => Coenzyme A + PA(22:0/i-14:0); catalysed by 1-acyl-sn-glycerol-3-phosphate acyltransferase alpha (AGPAT1)
5. Water + PA(22:0/i-14:0) => DG(22:0/i-14:0/0:0) + Phosphate; catalysed by Lipin 1 (LPIN1)
6. DG(22:0/i-14:0/0:0) + Isotetradecanoyl-CoA => Coenzyme A + TG(22:0/i-14:0/i-14:0); catalysed by Diacylglycerol O-acyltransferase 1 (DGAT1)

## Linked pathways
Glycolysis via Dihydroxyacetone phosphate

## Proteins
Glycerol-3-phosphate dehydrogenase [NAD(+)], cytoplasmic (GPD1, Q5EA88); Dihydroxyacetone phosphate acyltransferase (GNPAT, A4IF87); Lipin 1 (LPIN1, E1BPE8); Diacylglycerol O-acyltransferase 1 (DGAT1, Q8MK44); 1-acyl-sn-glycerol-3-phosphate acyltransferase alpha (AGPAT1, Q95JH2)

## Metabolites
Coenzyme A; DG(22:0/i-14:0/0:0); Dihydroxyacetone phosphate; Docosanoyl-CoA; Glycerol 3-phosphate; Hydrogen Ion; Isotetradecanoyl-CoA; LPA(22:0/0:0); NAD; NADH; PA(22:0/i-14:0); Phosphate; TG(22:0/i-14:0/i-14:0); Water

## References
PMID 8944226